GCA_000297775.1 (dienerlab/2026_strain_course): formate assimilation into 5,10-methylenetetrahydrofolate
Organism: an organism or community that the file does not name
3 reactions and 2 genes.

1. Formate:tetrahydrofolate ligase (ADP-forming) (rxn00690_c0), EC 6.3.4.3
   ATP + Formate + Tetrahydrofolate -> Phosphate + ADP + 10-Formyltetrahydrofolate  (cytosol)
   Genes: JH815513_1_4
   KEGG R00943; MetaNetX MNXR99672

2. 5,10-Methenyltetrahydrofolate 5-hydrolase(decyclizing) (rxn01211_c0), EC 3.5.4.9
   H2O + 5-10-Methenyltetrahydrofolate <-> H+ + 10-Formyltetrahydrofolate  (cytosol)
   Genes: JH815518_1_173
   KEGG R01655; MetaNetX MNXR101748

3. 5,10-methylenetetrahydrofolate:NADP+ oxidoreductase (rxn00907_c0), EC 1.5.1.5
   NADP + 5-10-Methylenetetrahydrofolate <-> NADPH + 5-10-Methenyltetrahydrofolate  (cytosol)
   Genes: JH815518_1_173
   KEGG R01220; MetaNetX MNXR101749

Genes: JH815513_1_4, JH815518_1_173